Pentose phosphate pathway in Escherichia coli EPECa12
Subsystem of AGORA2 Escherichia coli EPECa12, a genome-scale metabolic model of Escherichia coli EPECa12, version 2.01. It holds 29 reactions and 40 genes.

reaction | equation | compartment | EC | gene rule | PMID
5-dehydro-D-gluconate reductase | 5-Dehydro-D-gluconate + H+ + NADPH <-> D-gluconate + NADP+ | cytosol | 1.1.1.69 | - | -
gluconokinase | ATP + D-gluconate -> 6-Phospho-D-gluconate + ADP + H+ | cytosol | 2.7.1.12 | (WP_000108330.1 or BD53_RS05810) or (BD53_RS05810 or WP_000108330.1) | -
6-phosphogluconate dehydratase | 6-Phospho-D-gluconate -> 2-Dehydro-3-deoxy-D-gluconate 6-phosphate + H2O | cytosol | 4.2.1.12 | 670896.3.2141_2.peg | -
2-dehydro-3-deoxy-phosphogluconate aldolase | 2-Dehydro-3-deoxy-D-gluconate 6-phosphate -> Glyceraldehyde 3-phosphate + Pyruvate | cytosol | 4.1.2.14 | - | -
2-Deoxy-D-ribose-5-phosphate acetaldehyde-lyase | 2-deoxy-D-ribose 5-phosphate(2-) <-> Acetaldehyde + Glyceraldehyde 3-phosphate | cytosol | 4.1.2.4 | BD53_RS00875 | -
Transaldolase | Glyceraldehyde 3-phosphate + Sedoheptulose 7-phosphate <-> D-Erythrose 4-phosphate + D-Fructose 6-phosphate | cytosol | 2.2.1.2 | 670896.3.2780_41.peg or 670896.3.5087_41.peg | -
Sedoheptulose 1,7-bisphosphate D-glyceraldehyde-3-phosphate-lyase | Sedoheptulose 1,7-bisphosphate <-> Dihydroxyacetone phosphate + D-Erythrose 4-phosphate | cytosol | 4.1.2.13 | BD53_RS08600 or BD53_RS12680 or WP_000440775.1 | -
Transketolase | D-Erythrose 4-phosphate + D-xylulose 5-phosphate(2-) <-> D-Fructose 6-phosphate + Glyceraldehyde 3-phosphate | cytosol | 2.2.1.1 | 670896.3.2781_42.peg or 670896.3.3339_42.peg | -
D-xylulose-5-phosphate:thiamin diphosphate glycolaldehydetransferase | H+ + Thiamine diphosphate + D-xylulose 5-phosphate(2-) <-> alpha,beta-Dihydroxyethyl-ThDP + Glyceraldehyde 3-phosphate | cytosol | - | WP_000006815.1 | -
Transketolase | alpha-D-Ribose 5-phosphate + D-xylulose 5-phosphate(2-) <-> Glyceraldehyde 3-phosphate + Sedoheptulose 7-phosphate | cytosol | 2.2.1.1 | 670896.3.2781_42.peg or 670896.3.3339_42.peg | -
ATPSedoheptulose 7-phosphate 1-phosphotransferase | ATP + Sedoheptulose 7-phosphate -> ADP + H+ + Sedoheptulose 1,7-bisphosphate | cytosol | 2.7.1.11 | BD53_RS03235 | -
Phosphogluconate Dehydrogenase | 6-Phospho-D-gluconate + NADP+ -> CO2 + NADPH + D-ribulose 5-phosphate(2-) | cytosol | 1.1.1.351, 1.1.1.44 | 670896.3.2357_18.peg | -
Ribulose 5-Phosphate 3-Epimerase | D-ribulose 5-phosphate(2-) <-> D-xylulose 5-phosphate(2-) | cytosol | 5.1.3.1 | WP_000816280.1 or BD53_RS06080 | -
Ribose-5-Phosphate Isomerase | alpha-D-Ribose 5-phosphate <-> D-ribulose 5-phosphate(2-) | cytosol | 5.3.1.6 | - | -
Deoxyribokinase | ATP + 2-deoxy-D-ribose -> 2-deoxy-D-ribose 5-phosphate(2-) + ADP + H+ | cytosol | 2.7.1.15 | BD53_RS00540 or WP_000621663.1 or WP_001384921.1 or BD53_RS04025 or WP_000350265.1 or BD53_RS07770 | -
2-Deoxy-D-Ribose 1-Phosphate 1, 5-Phosphomutase Ec:5.4.2.7 | 2-Deoxy-D-ribose 1-phosphate <-> 2-deoxy-D-ribose 5-phosphate(2-) | cytosol | 5.4.2.7 | (BD53_RS00865 or WP_000816471.1 or WP_000090624.1) or BD53_RS02030 | -
glucose 6-phosphate dehydrogenase | D-Glucose 6-phosphate + NADP+ -> 6-phospho-D-glucono-1,5-lactone + H+ + NADPH | cytosol | - | WP_000301727.1 or BD53_RS13835 | -
6-Phosphogluconolactonase | 6-phospho-D-glucono-1,5-lactone + H2O -> 6-Phospho-D-gluconate + H+ | cytosol | 3.1.1.31 | 670896.3.734_32.peg | -
Glucose dehydrogenase (ubiquinone-8 as acceptor), periplasmatic | D-glucose [periplasm] + H2O [periplasm] + Ubiquinone-8 [cytosol] -> D-gluconate [periplasm] + H+ [periplasm] + Ubiquinol-8 [cytosol] | several | - | - | -
beta-D-Glucose:quinone 1-oxoreductase (menaquinone) | beta D-glucose + Menaquinone 8 <-> Gluconolactone + Menaquinol 8 | cytosol | - | 670896.3.111_17.peg | -
beta-D-Glucose:quinone 1-oxoreductase (ubiquinone), irreversible | beta D-glucose + Ubiquinone-8 -> Gluconolactone + Ubiquinol-8 | cytosol | - | 670896.3.111_17.peg | -
ATP:Sedoheptulose 1-Phosphotransferase | Sedoheptulose + ATP <-> Sedoheptulose 1-phosphate + ADP + H+ | cytosol | 2.7.1.3 | BD53_RS02935 | -
L-idonate 5-dehydrogenase | 5-Dehydro-D-gluconate + H+ + NADH <-> L-Idonate + NAD+ | cytosol | 1.1.1.264 | - | -
Phosphopentomutase | alpha-D-Ribose 1-phosphate <-> alpha-D-Ribose 5-phosphate | cytosol | 5.4.2.-, 5.4.2.2, 5.4.2.7 | (WP_000816471.1 or WP_000090624.1 or BD53_RS00865) or (WP_000775800.1 or BD53_RS16425) or BD53_RS02030 | -
Phosphoribosylpyrophosphate Synthetase | ATP + alpha-D-Ribose 5-phosphate <-> AMP + H+ + 5-Phospho-alpha-D-ribose 1-diphosphate | cytosol | 2.7.6.1 | BD53_RS16955 or WP_001298109.1 | -
Ribokinase | ATP + D-ribose -> ADP + H+ + alpha-D-Ribose 5-phosphate | cytosol | 2.7.1.15 | WP_000350265.1 or BD53_RS07770 or BD53_RS04025 or WP_000621663.1 or WP_001384921.1 or BD53_RS00540 | -
D-Ribulokinase | ATP + D-ribulose -> ADP + H+ + D-ribulose 5-phosphate(2-) | cytosol | 2.7.1.47 | (BD53_RS22945 or WP_000951786.1) or (WP_001195605.1 or BD53_RS12645) | -
L-ribulokinase (L-ribulose) | ATP + L-Ribulose -> ADP + H+ + L-Ribulose 5-phosphate | cytosol | 2.7.1.16 | BD53_RS22945 or WP_000951786.1 | -
Xylulokinase | ATP + D-xylulose -> ADP + H+ + D-xylulose 5-phosphate(2-) | cytosol | 2.7.1.17 | BD53_RS05190 | -

Genes: BD53_RS00540, WP_000621663.1, WP_001384921.1, BD53_RS04025, WP_000350265.1, BD53_RS07770, BD53_RS00875, 670896.3.2141_2.peg, BD53_RS08600, BD53_RS12680, WP_000440775.1, WP_000301727.1, BD53_RS13835, 670896.3.2357_18.peg, WP_000108330.1, BD53_RS05810, 670896.3.111_17.peg, BD53_RS02935, BD53_RS03235, 670896.3.734_32.peg, WP_000816471.1, WP_000090624.1, BD53_RS00865, WP_000775800.1, BD53_RS16425, BD53_RS02030, BD53_RS16955, WP_001298109.1, BD53_RS22945, WP_000951786.1, WP_001195605.1, BD53_RS12645, WP_000816280.1, BD53_RS06080, 670896.3.2780_41.peg, 670896.3.5087_41.peg, WP_000006815.1, 670896.3.2781_42.peg, 670896.3.3339_42.peg, BD53_RS05190